Galactose metabolism in Secundilactobacillus paracollinoides
Subsystem of Lactobacillus paracollinoides strain TMW 1.1994 (Tjmoutinho/Lactobacillus), a genome-scale metabolic model of Secundilactobacillus paracollinoides. It holds 15 reactions and 12 genes.
The model file names no subsystems; reactions are grouped by the subsystem or pathway that their identifiers have in BiGG, VMH, KEGG or MetaCyc, so a group may be only a fragment of its pathway.

1. UDPglucose 4-epimerase, EC 5.1.3.2
   UDP-glucose <-> UDP-galactose  (cytosol)
   Genes: 240427_._20_._peg_._2031

2. UDP-D-galactopyranose furanomutase, EC 5.4.99.9
   UDP-galactose <-> UDP-D-galacto-1,4-furanose  (cytosol)
   Genes: 240427_._20_._peg_._641

3. UTP:alpha-D-galactose-1-phosphate uridylyltransferase, EC 2.7.7.10
   UTP + D-Galactose 1-phosphate <-> PPi + UDP-galactose  (cytosol)
   Genes: 240427_._20_._peg_._2030

4. D-Galactose 6-phosphate ketol-isomerase, EC 5.3.1.26
   6-Phospho-D-galactose <-> D-Tagatose 6-phosphate  (cytosol)
   Genes: 240427_._20_._peg_._2213

5. UTP:D-Tagatose 6-phosphate 1-phosphotransferase, EC 2.7.1.11
   UTP + D-Tagatose 6-phosphate <-> UDP + H+ + D-Tagatose 1,6-biphosphate  (cytosol)
   Genes: 240427_._20_._peg_._1558 or 240427_._20_._peg_._1833

6. CTP:D-Tagatose 6-phosphate 1-phosphotransferase, EC 2.7.1.11
   CTP + D-Tagatose 6-phosphate <-> H+ + CDP + D-Tagatose 1,6-biphosphate  (cytosol)
   Genes: 240427_._20_._peg_._1558 or 240427_._20_._peg_._1833

7. ATP:D-tagatose-6-phosphate 1-phosphotransferase, EC 2.7.1.11, 2.7.1.144, 2.7.1.56
   ATP + D-Tagatose 6-phosphate <-> ADP + H+ + D-Tagatose 1,6-biphosphate  (cytosol)
   Genes: (240427_._20_._peg_._1558 or 240427_._20_._peg_._1833) or 240427_._20_._peg_._2032

8. ITP:D-Tagatose 6-phosphate 1-phosphotransferase, EC 2.7.1.11
   ITP + D-Tagatose 6-phosphate <-> H+ + IDP + D-Tagatose 1,6-biphosphate  (cytosol)
   Genes: 240427_._20_._peg_._1558 or 240427_._20_._peg_._1833

9. a-galactosidase (stachyose), EC 3.2.1.22
   H2O + Stachyose -> Galactose + Melitose  (cytosol)
   Genes: 240427_._20_._peg_._101 or 240427_._20_._peg_._425

10. melibiose galactohydrolase, EC 3.2.1.22
   H2O + Melibiose <-> D-Glucose + Galactose  (cytosol)
   Genes: 240427_._20_._peg_._101 or 240427_._20_._peg_._425

11. ATP:D-galactose 1-phosphotransferase, EC 2.7.1.6
   ATP + Galactose <-> ADP + H+ + D-Galactose 1-phosphate  (cytosol)
   Genes: 240427_._20_._peg_._2032

12. Raffinose galactohydrolase, EC 3.2.1.22
   H2O + Melitose -> Sucrose + Galactose  (cytosol)
   Genes: 240427_._20_._peg_._101 or 240427_._20_._peg_._425

13. sucrose glucohydrolase, EC 3.2.1.10, 3.2.1.20, 3.2.1.48
   H2O + Sucrose -> D-Glucose + D-Fructose  (cytosol)
   Genes: 240427_._20_._peg_._65 or 240427_._20_._peg_._66

14. 2-dehydro-3-deoxy-D-galactonate-6-phosphate D-glyceraldehyde-3-phosphate-lyase (pyruvate-forming), EC 4.1.2.21, 4.1.2.55
   2-Dehydro-3-deoxy-D-galactonate 6-phosphate <-> Pyruvate + Glyceraldehyde3-phosphate  (cytosol)
   Genes: 240427_._20_._peg_._2702

15. rxn03838, EC 3.2.1.22
   H2O + Manninotriose -> Galactose + Melibiose  (cytosol)
   Genes: 240427_._20_._peg_._101 or 240427_._20_._peg_._425